Cyanoamino acid metabolism in Paludibacter propionicigenes (strain DSM 17365 / JCM 13257 / WB4)
Subsystem of Path2Models BMID000000140296, a genome-scale metabolic model of Paludibacter propionicigenes (strain DSM 17365 / JCM 13257 / WB4). It holds 10 reactions and 19 genes.
The model assigns no subsystems; reactions are grouped by the KEGG pathway of their KEGG reaction, so a group may be only a fragment of its pathway. Arrows are two-way because the pipeline did not curate directions.

- (6R)-5,10-methylenetetrahydrofolate + H2O + glycine <=> L-serine + (6S)-5,6,7,8-tetrahydrofolate in the intracellular. 5,10-Methylenetetrahydrofolate:glycine hydroxymethyltransferase (EC 2.1.2.1), encoded by Palpr_0486 or Palpr_0614 or MetaCyc_GHIQ_499_MONOMER.
- H2O + gamma-Glutamyl-beta-cyanoalanine <=> H(+) + 3-cyano-L-alaninate + L-glutamate in the intracellular. (5-Glutamyl)-peptide:amino-acid 5-glutamyltransferase (EC 2.3.2.2), encoded by Palpr_1600.
- H2O + gamma-glutamyl-beta-aminopropiononitrile <=> β-aminopropionitrile + L-glutamate in the intracellular. gamma-Glutamyl-beta-aminopropiononitrile amidohydrolase (EC 2.3.2.2), encoded by Palpr_1600.
- H2O + linamarin <=> beta-D-glucose + 2-hydroxy-2-methylpropanenitrile in the intracellular. RXN-5341.c (EC 3.2.1.21), encoded by Palpr_0341 or Palpr_1635 or Palpr_2004 or Palpr_2005 or Palpr_2117 or Palpr_2120 or Palpr_2557 or Palpr_2918 or MetaCyc_GHIQ_1674_MONOMER.
- beta-D-glucose + (2R)-2-hydroxy-2-methylbutanenitrile <=> lotaustralin + H2O in the intracellular. RXN-9674.c (EC 3.2.1.21), encoded by Palpr_0341 or Palpr_1635 or Palpr_2004 or Palpr_2005 or Palpr_2117 or Palpr_2120 or Palpr_2557 or Palpr_2918 or MetaCyc_GHIQ_1674_MONOMER.
- H2O + dhurrin <=> beta-D-glucose + (S)-4-hydroxymandelonitrile in the intracellular. RXN-9588.c (EC 3.2.1.-, 3.2.1.21), encoded by Palpr_0341 or Palpr_1635 or Palpr_2004 or Palpr_2005 or Palpr_2117 or Palpr_2120 or Palpr_2557 or Palpr_2918.
- H2O + (R)-amygdalin <=> (R)-prunasin + D-glucopyranose in the intracellular. amygdalin beta-glucosidase (EC 3.2.1.117, 3.2.1.21), encoded by Palpr_0341 or Palpr_1635 or Palpr_2004 or Palpr_2005 or Palpr_2117 or Palpr_2120 or Palpr_2557 or Palpr_2918.
- H2O + (R)-prunasin <=> mandelonitrile + D-glucopyranose in the intracellular. (R)-Prunasin beta-D-glucohydrolase (EC 3.2.1.118, 3.2.1.21), encoded by Palpr_0341 or Palpr_1635 or Palpr_2004 or Palpr_2005 or Palpr_2117 or Palpr_2120 or Palpr_2557 or Palpr_2918.
- H(+) + diphosphate(3-) + AMP + L-asparagine zwitterion <=> NH4(+) + ATP + L-aspartate(1-) in the intracellular. L-aspartate:ammonia ligase (AMP-forming) (EC 6.3.1.1, 6.3.5.4), encoded by Palpr_0858 or Palpr_1107 or Palpr_1845 or MetaCyc_GHIQ_1131_MONOMER or MetaCyc_GHIQ_878_MONOMER.
- NH4(+) + L-aspartate(1-) <=> L-asparagine zwitterion + H2O in the intracellular. L-Asparagine amidohydrolase (EC 3.5.1.1, 3.5.1.38, 3.5.5.4), encoded by Palpr_1845 or Palpr_0858 or Palpr_1107 or MetaCyc_GHIQ_1891_MONOMER.